reduced_model_S40 (LewisLabUCSD/iCHO3K): EICOSANOID METABOLISM
Organism: an organism or community that the file does not name
51 reactions and 44 genes.

- 5-hydroperoxy-6-trans-8,11,14-cis-eicosatetraenoate -> h2o + leukotriene a4 cytosol in the cytosol. Arachidonate 5-lipoxygenase (EC 1.13.11.34), encoded by Alox5.
- h2o + leukotriene a4 cytosol -> 5,12-dihydroxy-6,8,10,14-eicosatetraenoic acid in the cytosol. Leukotriene A-4 hydrolase (EC 3.3.2.6), encoded by Lta4h.
- H+ + o2 + NADPH + 5,12-dihydroxy-6,8,10,14-eicosatetraenoic acid <-> h2o + NADP+ + w-hydroxyl leukotriene b4 in the cytosol. GapFill-R03866, encoded by LOC100755384 or LOC100761725 or LOC100773031 or LOC100773326 or LOC100774306 or LOC100774594.
- NAD+ + w-hydroxyl leukotriene b4 <-> H+ + NADH + 20-oxo-leukotriene b4 in the cytosol. Alcohol Dehydrogenase, encoded by Adhfe1 or LOC100767061 or Adh7 or Adh5 or LOC100767633.
- h2o + NAD+ + 20-oxo-leukotriene b4 <-> 2 H+ + NADH + w-carboxy leukotriene b4 in the cytosol. RE3012, encoded by Aldh9a1 or LOC100757371.
- H+ + NADPH + w-carboxy leukotriene b4 <-> NADP+ + 20-cooh-10,11-dihydro-ltb4 in the cytosol. RE3597, no gene assigned.
- 10,11-dihydro-20-trihydroxy-leukotriene b4 <-> H+ + h2o + 20-cooh-10,11-dihydro-ltb4 in the cytosol. RE3437, no gene assigned.
- NAD+ + 5,12-dihydroxy-6,8,10,14-eicosatetraenoic acid <-> H+ + NADH + 12-oxo-leukotriene b4 in the cytosol. RE3010, encoded by Chcr2 or LOC100752270 or Chcr1 or Cbr3.
- H+ + NADPH + 12-oxo-leukotriene b4 <-> NADP+ + 10,11-dihydro-12-oxo-ltb4 in the cytosol. RE3430, no gene assigned.
- H+ + NADPH + 10,11-dihydro-12-oxo-ltb4 <-> NADP+ + 10,11-dihydro-leukotriene b4 in the cytosol. RE3432, encoded by Chcr2 or LOC100752270 or Chcr1 or Cbr3.
- 10,11-dihydro-leukotriene b4 <-> 10,11-dihydro-12-epi-leukotriene b4 in the cytosol. RE3431, no gene assigned.
- H+ + o2 + NADPH + 10,11-dihydro-12-epi-leukotriene b4 -> h2o + NADP+ + 20-oh-10,11-dihydro-leukotriene b4 in the cytosol. RE3434, no gene assigned.
- H+ + o2 + NADPH + 20-oh-10,11-dihydro-leukotriene b4 -> h2o + NADP+ + 10,11-dihydro-20-dihydroxy-ltb4 in the cytosol. RE3436, no gene assigned.
- H+ + o2 + NADPH + 10,11-dihydro-20-dihydroxy-ltb4 -> h2o + NADP+ + 10,11-dihydro-20-trihydroxy-leukotriene b4 in the cytosol. RE3435, no gene assigned.
- NADP+ + 10,11-dihydro-12-epi-leukotriene b4 <-> H+ + NADPH + 10,11-dihydro-12-oxo-ltb4 in the cytosol. Carbonyl Reductase (NADPH), encoded by LOC100771290 or Cbr3.
- NADP+ + 5,12-dihydroxy-6,8,10,14-eicosatetraenoic acid -> H+ + NADPH + 12-oxo-leukotriene b4 in the cytosol. NADP-Dependent Leukotriene B4 12-Hydroxydehydrogenase, encoded by Ptgr1.
- 2 o2 + arachidonic acid -> prostaglandin-g2 in the endoplasmic reticulum. Prostaglandin-Endoperoxide Synthase, encoded by Ptgs2 or Ptgs1.
- 2 H+ + prostaglandin-g2 -> h2o + prostaglandin h2 in the endoplasmic reticulum. Prostaglandin-Endoperoxide Synthase, encoded by Ptgs2 or Ptgs1.
- prostaglandin h2 -> thromboxane a2 in the endoplasmic reticulum. Thromboxane-A synthase (EC 5.3.99.5), encoded by Tbxas1.
- h2o + thromboxane a2 <-> thromboxane b2 in the endoplasmic reticulum. Formation of Thromboxane B2, encoded by Slc27a5.
- 2 o2 + dihomo-gamma-linolenic acid (n-6) -> prostaglandin g1 in the cytosol. Prostaglandin-Endoperoxide Synthase, encoded by Ptgs2 or Ptgs1.
- reduced glutathione + leukotriene a4 cytosol -> leukotriene c4 er in the endoplasmic reticulum. Leukotriene C4 synthase (EC 4.4.1.20), encoded by Mgst2 or Mgst3 or Mgst1.
- h2o + leukotriene c4 er <-> l-glutamate(1-) + leukotriene d4 er in the endoplasmic reticulum. Gamma-glutamyltransferase 5 (EC 3.4.19.14), encoded by Ggt5.
- H+ + 2 o2 + NADPH + arachidonic acid -> h2o + NADP+ + prostaglandin h2 in the cytosol. Prostaglandin G/H synthase, encoded by Ptgs2 or Ptgs1.
- prostaglandin h2 -> prostaglandin e2 in the cytosol. Prostaglandin-E Synthase (EC 5.3.99.3), encoded by Ptges3.
- H+ + NADPH + prostaglandin e2 -> NADP+ + prostaglandin f2alpha in the cytosol. Carbonyl reductase [NADPH] 1 (EC 1.1.1.189), encoded by Chcr2 or LOC100752270 or Chcr1 or LOC100753466.
- H+ + prostaglandin e2 <-> h2o + prostaglandin-b2 in the cytosol. RE2069, no gene assigned.
- H+ + prostaglandin e2 <-> h2o + prostaglandin-b2 in the cytosol. Prostaglandin-E2 Synthase, encoded by Ptgs2 or Ptgs1.
- h2o + prostaglandin a2 <-> prostaglandin e2 in the cytosol. Prostaglandin A2 synthase, encoded by Rpp14 or Scarf2.
- 2 o2 + H+ + NADPH + arachidonic acid -> h2o + NADP+ + prostaglandin h2 in the endoplasmic reticulum. Prostaglandin G/H synthase, encoded by Ptgs2 or Ptgs1.
- NAD+ + leukotriene b4(1-) <-> H+ + NADH + 12-oxo-leukotriene b4 in the mitochondrion. RE3010, encoded by LOC100771290.
- H+ + NADPH + 10,11-dihydro-12-oxo-ltb4 <-> NADP+ + 10,11-dihydro-12-epi-leukotriene b4 in the mitochondrion. RE3432, encoded by LOC100771290.
- CoA + atp c10h12n5o13p3 + 10,11-dihydro-12-epi-leukotriene b4 <-> amp c10h12n5o7p + diphosphate + 10,11-dihydro-ltb4-coa in the mitochondrion. RE3446, encoded by Acsl6 or Acsl5 or Acsl3 or Acsl1 or Acsl4.
- CoA + atp c10h12n5o13p3 + 10,11-dihydro-leukotriene b4 <-> amp c10h12n5o7p + diphosphate + 10,11-dihydro-ltb4-coa in the mitochondrion. Long-Chain-Fatty-Acid Coenzyme A Ligase, encoded by Acsl4 or Acsbg1 or Acsl3 or Acsbg2 or Slc27a2 or Acsl1 or Acsl6 or Acsl5.
- H+ + NADPH + 10,11-dihydro-12-oxo-ltb4 <-> NADP+ + 10,11-dihydro-12-epi-leukotriene b4 in the peroxisome. RE3432, encoded by LOC100771290.
- CoA + atp c10h12n5o13p3 + 10,11-dihydro-12-epi-leukotriene b4 <-> diphosphate + amp c10h12n5o7p + 10,11-dihydro-ltb4-coa in the peroxisome. RE3446, encoded by Acsl6 or Acsl3 or Acsl1 or Acsl4 or Slc27a2 or Acsl5.
- CoA + atp c10h12n5o13p3 + 10,11-dihydro-leukotriene b4 <-> diphosphate + amp c10h12n5o7p + 10,11-dihydro-ltb4-coa in the peroxisome. Long-Chain-Fatty-Acid Coenzyme A Ligase, encoded by Acsl4 or Acsbg1 or Acsl3 or Acsbg2 or Slc27a2 or Acsl1 or Acsl6 or Acsl5.
- o2 + 5,8,11,14,17-eicosapentenoic acid -> 5-hydroperoxy-epa in the cytosol. RE3485, no gene assigned.
- 2 H+ + 5-hydroperoxy-epa <-> h2o + 5-hepe; 5-hydroxyeicosapentaenoate in the cytosol. RE3493, no gene assigned.
- pgh3 <-> prostaglandin e3 in the cytosol. RE3496, no gene assigned.
- prostaglandin h3 <-> prostaglandin e3 in the cytosol. Prostaglandin-E Synthase, no gene assigned.
- pgh3 <-> prostaglandin e3 in the nucleus. RE3496, encoded by Ptges3.
- prostaglandin h1 <-> prostaglandin e1 in the cytosol. RE3587, no gene assigned.
- prostaglandin e1 <-> h2o + prostaglandin a1 in the cytosol. Prostaglandin-E1 Synthase, encoded by Rpp14 or Scarf2.
- prostaglandin a1 <-> prostaglandin c1 in the cytosol. Prostaglandin-A1 Delta-Isomerase, no gene assigned.
- prostaglandin c1 <-> prostaglandin-b1 in the cytosol. Prostaglandin-C1 Delta-Isomerase, no gene assigned.
- NADP+ + leukotriene b4(1-) -> H+ + NADPH + 12-oxo-leukotriene b4 in the mitochondrion. Carbonyl Reductase (NADPH), encoded by Cbr3.
- H+ + NADPH + 10,11-dihydro-12-oxo-ltb4 -> NADP+ + 10,11-dihydro-leukotriene b4 in the mitochondrion. Carbonyl Reductase (NADPH), encoded by Cbr3.
- H+ + NADPH + 10,11-dihydro-12-oxo-ltb4 -> NADP+ + 10,11-dihydro-leukotriene b4 in the peroxisome. Carbonyl Reductase (NADPH), encoded by Cbr3.
- 2 H+ + 2 o2 + NADPH + 5,8,11,14,17-eicosapentenoic acid -> h2o + NADP+ + prostaglandin h3 in the cytosol. Prostaglandin-Endoperoxide Synthase, encoded by Ptgs2 or Ptgs1.
- NAD+ + thromboxane-b2 -> H+ + NADH + 11-Dehydro-thromboxane B2 in the cytosol. NAD Dependent 11-Hydroxythromboxane B2 Dehydrogenase, encoded by LOC100757658 or Aldh7a1 or Aldh9a1 or Aldh1b1.